Transport, extracellular in an organism or community that the file does not name
Subsystem of NT5024 (franciscozorrilla/melanie_screen_GEMs), a genome-scale metabolic model of an organism or community that the file does not name. It holds 33 reactions and 23 genes.
The model file names no subsystems; reactions are grouped by the subsystem or pathway that their identifiers have in BiGG, VMH, KEGG or MetaCyc, so a group may be only a fragment of its pathway.

- Acetaldehyde [extracellular space] <=> Acetaldehyde [cytosol]. Acetaldehyde reversible transport, spontaneous (no gene).
- N-Acetylneuraminate [extracellular space] + H+ [extracellular space] => N-Acetylneuraminate [cytosol] + H+ [cytosol]. N-acetylneuraminate proton symport, encoded by NZ_CP089331_1_140.
- L-Alanine [extracellular space] + H+ [extracellular space] <=> L-Alanine [cytosol] + H+ [cytosol]. L alanine reversible transport via proton symport, encoded by NZ_CP089331_1_1004 or NZ_CP089331_1_948.
- L-Alanine [extracellular space] + Sodium [extracellular space] => L-Alanine [cytosol] + Sodium [cytosol]. Alanine-Sodium symporter, encoded by NZ_CP089331_1_101 or NZ_CP089331_1_948.
- CO2 [extracellular space] <=> CO2 [cytosol]. CO2 transporter via diffusion, spontaneous (no gene).
- Gamma-butyrobetaine [cytosol] + L-Carnitine [extracellular space] => L-Carnitine [cytosol] + Gamma-butyrobetaine [extracellular space]. Carnitine/butyrobetaine antiporter, no gene assigned.
- ATP [cytosol] + H2O [cytosol] + Meso-2,6-Diaminoheptanedioate [extracellular space] => Meso-2,6-Diaminoheptanedioate [cytosol] + ADP [cytosol] + H+ [cytosol] + Phosphate [cytosol]. M-diaminopimelic acid ABC transport, no gene assigned.
- H+ [extracellular space] + D-Lactate [extracellular space] <=> H+ [cytosol] + D-Lactate [cytosol]. D lactate transport via proton symport, no gene assigned.
- ATP [cytosol] + H2O [cytosol] + Deoxyribose [extracellular space] => ADP [cytosol] + H+ [cytosol] + Phosphate [cytosol] + Deoxyribose [cytosol]. Deoxyribose transport via ABC system, encoded by NZ_CP089331_1_2488.
- Ethanolamine [extracellular space] <=> Ethanolamine [cytosol]. Ethanolamine transport via diffusion  extracellular, no gene assigned.
- Formate [extracellular space] <=> Formate [cytosol]. Formate transport via diffusion, encoded by NZ_CP089331_1_1577.
- Glycine [extracellular space] + H+ [extracellular space] <=> Glycine [cytosol] + H+ [cytosol]. Glycine reversible transport via proton symport, encoded by NZ_CP089331_1_948.
- Guanine [extracellular space] + H+ [extracellular space] => Guanine [cytosol] + H+ [cytosol]. Guanine reversible transport via proton symport, encoded by NZ_CP089331_1_2330.
- H2O [extracellular space] <=> H2O [cytosol]. H2O transport via diffusion, spontaneous (no gene).
- Hydrogen sulfide [extracellular space] <=> Hydrogen sulfide [cytosol]. H2St, spontaneous (no gene).
- H+ [extracellular space] + Hypoxanthine [extracellular space] => H+ [cytosol] + Hypoxanthine [cytosol]. Hypoxanthine reversible transport via proton symport, encoded by NZ_CP089331_1_2330.
- H+ [extracellular space] + Indole [extracellular space] <=> H+ [cytosol] + Indole [cytosol]. Indole transport via proton symport, reversible, no gene assigned.
- H+ [extracellular space] + Potassium [extracellular space] => H+ [cytosol] + Potassium [cytosol]. Potassium reversible transport  via proton symport, encoded by NZ_CP089331_1_1318.
- ATP [cytosol] + H2O [cytosol] + Maltopentaose [extracellular space] => ADP [cytosol] + H+ [cytosol] + Maltopentaose [cytosol] + Phosphate [cytosol]. Maltopentaose transport via ABC system, encoded by NZ_CP089331_1_1372.
- ATP [cytosol] + H2O [cytosol] + Maltotetraose [extracellular space] => ADP [cytosol] + H+ [cytosol] + Maltotetraose [cytosol] + Phosphate [cytosol]. Maltotetraose transport via ABC system (EC 3.6.3), encoded by NZ_CP089331_1_1372.
- Sodium [cytosol] + H+ [extracellular space] => H+ [cytosol] + Sodium [extracellular space]. Sodium proton antiporter  HNA is 11, encoded by NZ_CP089331_1_1318 or NZ_CP089331_1_1797 or NZ_CP089331_1_1845 or NZ_CP089331_1_2516 or NZ_CP089331_1_797.
- Ammonium [extracellular space] <=> Ammonium [cytosol]. Ammonia reversible transport, encoded by NZ_CP089331_1_2334 (can also be spontaneous).
- Nitric oxide [extracellular space] <=> Nitric oxide [cytosol]. NO transport (diffusion), no gene assigned.
- O2 [extracellular space] <=> O2 [cytosol]. O2 transport  diffusion, spontaneous (no gene).
- H+ [extracellular space] + Phosphate [extracellular space] <=> H+ [cytosol] + Phosphate [cytosol]. Phosphate reversible transport via symport, encoded by NZ_CP089331_1_2465.
- Sodium [extracellular space] + (R)-Pantothenate [extracellular space] <=> Sodium [cytosol] + (R)-Pantothenate [cytosol]. Pantothenate sodium symporter, encoded by NZ_CP089331_1_1798.
- H+ [extracellular space] + L-Proline [extracellular space] <=> H+ [cytosol] + L-Proline [cytosol]. L proline reversible transport via proton symport, encoded by NZ_CP089331_1_140 or NZ_CP089331_1_2032 or NZ_CP089331_1_2459 or NZ_CP089331_1_58.
- Sodium [extracellular space] + L-Proline [extracellular space] => Sodium [cytosol] + L-Proline [cytosol]. Na+/Proline-L symporter, encoded by NZ_CP089331_1_2032.
- Sodium [extracellular space] + L-Serine [extracellular space] => Sodium [cytosol] + L-Serine [cytosol]. L-serine via sodium symport, encoded by NZ_CP089331_1_1834.
- 2 Sodium [extracellular space] + Sulfate [extracellular space] => 2 Sodium [cytosol] + Sulfate [cytosol]. SO4t4 2, encoded by NZ_CP089331_1_2826.
- Spermidine [cytosol] + H+ [extracellular space] => H+ [cytosol] + Spermidine [extracellular space]. Spermidine transport out via proton antiport, encoded by NZ_CP089331_1_2556.
- Sodium [extracellular space] + L-Threonine [extracellular space] => Sodium [cytosol] + L-Threonine [cytosol]. L-threonine  via sodium symport, encoded by NZ_CP089331_1_1834.
- Uracil [extracellular space] <=> Uracil [cytosol]. Uracil transport via facilated diffusion, encoded by NZ_CP089331_1_719.